Thiamine metabolism in Bacillus cereus VD166
Subsystem of AGORA2 Bacillus cereus VD166, a genome-scale metabolic model of Bacillus cereus VD166, version 2.01. It holds 17 reactions and 26 genes.

reaction | equation | compartment | EC | gene rule | PMID
AHMMPS: 4-amino-5-hydroxymethyl-2-methylpyrimidine synthetase | 5-amino-1-(5-phospho-D-ribosyl)imidazole + H2O => 4-Amino-5-hydroxymethyl-2-methylpyrimidine + glycolaldehyde + 0.5 O2 + phosphate | cytosol | - | IK9_RS22060 | -
HMPK1: hydroxymethylpyrimidine kinase (ATP) | 4-Amino-5-hydroxymethyl-2-methylpyrimidine + ATP => 4-Amino-2-methyl-5-phosphomethylpyrimidine + ADP + H+ | cytosol | 2.7.1.49 | IK9_RS20415 | -
PMPK: phosphomethylpyrimidine kinase | 4-Amino-2-methyl-5-phosphomethylpyrimidine + ATP => 2-Methyl-4-amino-5-hydroxymethylpyrimidine diphosphate + ADP | cytosol | 2.7.4.7 | 1053240.3.4083_18.peg | -
TMPPP: thiamine-phosphate diphosphorylase | 2-Methyl-4-amino-5-hydroxymethylpyrimidine diphosphate + 4-Methyl-5-(2-phosphoethyl)-thiazole + H+ => Diphosphate + Thiamin monophosphate | cytosol | 2.5.1.3 | IK9_RS24320 | -
TMPK: thiamine-phosphate kinase | ATP + Thiamin monophosphate => ADP + Thiamine diphosphate | cytosol | 2.7.4.16 | - | -
TDP: Thiamin Pyrophosphatase | H2O + Thiamine diphosphate => H+ + phosphate + Thiamin monophosphate | cytosol | 3.6.1.-, 3.6.1.15 | WP_000815926.1 | -
TMPPP_1: Thiamine-phosphate diphosphorylase | 2-Methyl-4-amino-5-hydroxymethylpyrimidine diphosphate + 4-Methyl-5-[2-(phosphonooxy)ethyl]-1,3-thiazole-2-carboxylate + 2 H+ <=> CO2 + Diphosphate + Thiamin monophosphate | cytosol | - | 1053240.3.4848_5.peg | -
AMPMS2: 4-amino-2-methyl-5-phosphomethylpyrimidine synthetase | 5-amino-1-(5-phospho-D-ribosyl)imidazole + H2O + NAD+ => 4-Amino-2-methyl-5-phosphomethylpyrimidine + 2 Formate + 3 H+ + NADH | cytosol | - | - | -
AMPMS3: 4-amino-2-methyl-5-phosphomethylpyrimidine synthetase | 5-amino-1-(5-phospho-D-ribosyl)imidazole + S-Adenosyl-L-methionine => 4-Amino-2-methyl-5-phosphomethylpyrimidine + carbon monoxide + 5-Deoxyadenosine + Formate + 2 H+ + L-methionine | cytosol | - | 1053240.3.4400_16.peg | -
GLYO: Glycine oxidase | Glycine + O2 => Hydrogen peroxide + Iminoglycine | cytosol | 1.4.3.19 | 1053240.3.4087.peg | -
DXYTST: Thiazole synthase | 1-deoxy-D-xylulose 5-phosphate + Iminoglycine + Thiocarboxy-[ThiS protein] <=> 2-[(2R,5Z)-2-Carboxy-4-methylthiazol-5(2H)-ylidene]ethyl phosphate + 2 H2O + H+ + [ThiS protein] | cytosol | - | 1053240.3.4085.peg | -
GLYO1: Glycine oxidase | Glycine + H2O + O2 => glyoxylate + Hydrogen peroxide + Ammonium | cytosol | 1.4.3.19, 1.4.3.3 | IK9_RS20435 or WP_000333313.1 | -
THII: tRNA uracil 4-sulfurtransferase | Adenylyl-[ThiS protein] + S-sulfanylcysteine-[IscS protein] + NADPH <=> AMP + HS-[IscS protein] + NADP+ + Thiocarboxy-[ThiS protein] | cytosol | - | 1053240.3.231_21.peg | -
THZPSN: thiazole phosphate synthesis | ATP + L-cysteine + 1-deoxy-D-xylulose 5-phosphate + L-tyrosine => 4-Hydroxy-benzyl alcohol + 4-Methyl-5-(2-phosphoethyl)-thiazole + L-alanine + AMP + CO2 + H2O + H+ + Diphosphate | cytosol | - | unknown gene and IK9_RS20420 and IK9_RS20425 and (WP_000439883.1 or IK9_RS02490 or WP_001020767.1 or IK9_RS02320 or WP_000973775.1) and IK9_RS20430 and unknown gene | -
TMDPK: Thiamin Pyrophosphokinase (Ec 2.7.6.2) | ATP + Thiamin => AMP + H+ + Thiamine diphosphate | cytosol | 2.7.6.2 | IK9_RS05235 | -
TMN: thiaminase | H2O + Thiamin => 4-Amino-5-hydroxymethyl-2-methylpyrimidine + 4-Methyl-5-(2-hydroxyethyl)-thiazole + H+ | cytosol | 3.5.99.2 | IK9_RS11870 or (IK9_RS04250 or WP_001024210.1) | -
HETZK: hydroxyethylthiazole kinase | 4-Methyl-5-(2-hydroxyethyl)-thiazole + ATP => 4-Methyl-5-(2-phosphoethyl)-thiazole + ADP + H+ | cytosol | 2.7.1.50 | IK9_RS24325 or WP_001056096.1 | -

Genes: IK9_RS22060, 1053240.3.4400_16.peg, 1053240.3.4085.peg, 1053240.3.4087.peg, IK9_RS20435, WP_000333313.1, IK9_RS24325, WP_001056096.1, IK9_RS20415, 1053240.3.4083_18.peg, WP_000815926.1, 1053240.3.231_21.peg, IK9_RS20420, IK9_RS20425, WP_000439883.1, IK9_RS02490, WP_001020767.1, IK9_RS02320, WP_000973775.1, IK9_RS20430, IK9_RS05235, IK9_RS11870, IK9_RS04250, WP_001024210.1, IK9_RS24320, 1053240.3.4848_5.peg